Generated by homology with MetaCyc database (JunGeng/Microbiota-D3): L-lysine biosynthesis II
Organism: an organism or community that the file does not name
6 reactions and 9 genes.

1. 4-hydroxy-tetrahydrodipicolinate synthase (DIHYDRODIPICSYN-RXN), EC 4.3.3.7
   L-aspartate 4-semialdehyde + pyruvate -> (2S,4S)-4-hydroxy-2,3,4,5-tetrahydrodipicolinate + H+ + H2O  (system)
   Genes: WP_009249208.1
   Evidence: PMID 20503968
   KEGG R10147, R02292

2. 4-hydroxy-tetrahydrodipicolinate reductase (RXN-14014), EC 1.17.1.8
   (2S,4S)-4-hydroxy-2,3,4,5-tetrahydrodipicolinate + NADH-P-OR-NOP + H+ -> (S)-2,3,4,5-tetrahydrodipicolinate + NAD(P)+ + H2O  (system)
   Genes: WP_004605881.1 or WP_004608337.1
   Evidence: PMID 4378965
   Rhea 35333; KEGG R04199, R04198

3. diaminopimelate epimerase (DIAMINOPIMEPIM-RXN), EC 5.1.1.7
   L,L-diaminopimelate <-> meso-diaminopimelate  (system)
   Genes: WP_004605652.1 or WP_004608510.1
   Rhea 15396; KEGG R02735

4. diaminopimelate decarboxylase (DIAMINOPIMDECARB-RXN), EC 4.1.1.20
   meso-diaminopimelate + H+ -> CO2 + L-lysine  (system)
   Genes: WP_004606198.1
   Rhea 15102; KEGG R00451

5. aspartate kinase;aspartokinase (ASPARTATEKIN-RXN), EC 2.7.2.4
   ATP + L-aspartate -> ADP + L-aspartyl-4-phosphate  (system)
   Genes: WP_004606030.1 or WP_004608348.1
   Rhea 23779; KEGG R00480

6. aspartate semialdehyde dehydrogenase;aspartate-beta-semialdehyde dehydrogenase;aspartate-semialdehyde dehydrogenase (ASPARTATE-SEMIALDEHYDE-DEHYDROGENASE-RXN), EC 1.2.1.11
   L-aspartate 4-semialdehyde + NADP+ + phosphate <-> L-aspartyl-4-phosphate + NADPH + H+  (system)
   Genes: WP_004606703.1
   Rhea 24287; KEGG R02291